AGORA 1.03 Neisseria flavescens SK114: CoA synthesis
Organism: Neisseria flavescens SK114
11 reactions and 10 genes.

1. acyl-carrier protein synthase, EC 2.7.8.7
   apoprotein + CoA → acyl carrier protein + H+ + adenosine 3,5-bismonophosphate(4-)  (cytosol)
   Genes: g.2606.peg.489

2. 2 dehydropantoate formaldehyde lyase 3 methyl 2 oxobutanoate forming
   2-Dehydropantoate ⇌ 3-methyl-2-oxobutanoate + formaldehyde  (cytosol)
   Genes: g.2606.peg.1423

3. 3-methyl-2-oxobutanoate hydroxymethyltransferase, EC 2.1.2.11
   3-methyl-2-oxobutanoate + H2O + 5,10-Methylenetetrahydrofolate → 2-Dehydropantoate + 5,6,7,8-Tetrahydrofolate  (cytosol)
   Genes: 596320.3.peg.1271

4. 2 dehydropantoate 2 reductase
   2-Dehydropantoate + H+ + NADPH ⇌ NADP+ + (R)-Pantoate  (cytosol)
   Genes: g.2606.peg.525

5. pantothenate synthase, EC 6.3.2.1
   beta-alanine + ATP + (R)-Pantoate → AMP + H+ + (R)-Pantothenate + Diphosphate  (cytosol)
   Genes: 596320.3.peg.1272

6. Pantothenate Kinase, EC 2.7.1.33
   ATP + (R)-Pantothenate → D-4-Phosphopantothenate + ADP + H+  (cytosol)
   Genes: 596320.3.peg.401

7. Phosphopantothenate-Cysteine Ligase, EC 6.3.2, 6.3.2.5
   D-4-Phosphopantothenate + ATP + L-cysteine → N-((R)-4-Phosphopantothenoyl)-L-cysteine + AMP + H+ + Diphosphate  (cytosol)
   Genes: 596320.3.peg.73

8. Phosphopantothenoylcysteine Decarboxylase, EC 4.1.1.36
   N-((R)-4-Phosphopantothenoyl)-L-cysteine + H+ → CO2 + Pantetheine 4-phosphate  (cytosol)
   Genes: 596320.3.peg.73

9. Phosphopantetheine Adenylyltransferase (Ec 2.7.7.3)
   ATP + H+ + Pantetheine 4-phosphate → Dephospho-CoA + Diphosphate  (cytosol)
   Genes: 596320.3.peg.966

10. Dephospho Coenzyme A Kinase, EC 2.7.1.24
   ATP + Dephospho-CoA → ADP + CoA + H+  (cytosol)
   Genes: 596320.3.peg.1597

11. (R)-4-Phosphopantothenate:L-Cysteine Ligase Ec:6.3.2.5
   D-4-Phosphopantothenate + CTP + L-cysteine → N-((R)-4-Phosphopantothenoyl)-L-cysteine + CMP + H+ + Diphosphate  (cytosol)
   Genes: g.2606.peg.1716